Bisphenol degradation in Lactobacillus casei (strain ATCC 334)
Subsystem of Path2Models BMID000000141645, a genome-scale metabolic model of Lactobacillus casei (strain ATCC 334). It holds 1 reaction and 1 gene.
The model assigns no subsystems; reactions are grouped by the KEGG pathway of their KEGG reaction, so a group may be only a fragment of its pathway. Arrows are two-way because the pipeline did not curate directions.

reaction | equation | compartment | EC | gene rule | PMID
R06891 | H(+) + NADH(2-) + 4'-hydroxyacetophenone <-> 4-(1-hydroxyethyl)phenol + NAD(+) | intracellular | 1.1.1.- | LSEI_2125 | -